# Cardiolipin Biosynthesis CL(14:0/20:4(8Z,11Z,14Z,17Z)/20:4(8Z,11Z,14Z,17Z)/20:4(8Z,11Z,14Z,17Z)) (SMP0096968, PW097991)

Organism: Drosophila melanogaster
Category: Metabolite Pathway / Metabolic

## Summary
Cardiolipin (CL) is an important component of the inner mitochondrial membrane where it constitutes about 20% of the total lipid composition. It is essential for the optimal function of numerous enzymes that are involved in mitochondrial energy metabolism (Wikipedia). Cardiolipin biosynthesis occurs mainly in the mitochondria, but there also exists an alternative synthesis route for CDP-diacylglycerol that takes place in the endoplasmic reticulum. This second route may supplement this pathway. All membrane-localized enzymes are coloured dark green in the image. First, dihydroxyacetone phosphate (or glycerone phosphate) from glycolysis is used by the cytosolic enzyme glycerol-3-phosphate dehydrogenase [NAD(+)] to synthesize sn-glycerol 3-phosphate. Second, the mitochondrial outer membrane enzyme glycerol-3-phosphate acyltransferase esterifies an acyl-group to the sn-1 position of sn-glycerol 3-phosphate to form 1-acyl-sn-glycerol 3-phosphate (lysophosphatidic acid or LPA). Third, the enzyme 1-acyl-sn-glycerol-3-phosphate acyltransferase converts LPA into phosphatidic acid (PA or 1,2-diacyl-sn-glycerol 3-phosphate) by esterifying an acyl-group to the sn-2 position of the glycerol backbone. PA is then transferred to the inner mitochondrial membrane to continue cardiolipin synthesis. Fourth, magnesium-dependent phosphatidate cytidylyltransferase catalyzes the conversion of PA into CDP-diacylglycerol. Fifth, CDP-diacylglycerol--glycerol-3-phosphate 3-phosphatidyltransferase synthesizes phosphatidylglycerophosphate (PGP). Sixth, phosphatidylglycerophosphatase and protein-tyrosine phosphatase dephosphorylates PGP to form phosphatidylglycerol (PG). Last, cardiolipin synthase catalyzes the synthesis of cardiolipin by transferring a phosphatidyl group from a second CDP-diacylglycerol to PG. It requires a divalent metal cation cofactor.

## Reactions and transport
1. NADH + Dihydroxyacetone phosphate + Hydrogen Ion => NAD + Glycerol 3-phosphate; catalyst: Glycerol-3-phosphate dehydrogenase [NAD(+)], cytoplasmic (Gpdh)
2. Tetradecanoyl-CoA + Glycerol 3-phosphate => Coenzyme A + LPA(14:0/0:0); catalyst: BcDNA.GH07066 (mino)
3. LPA(14:0/0:0) + Eicosatetraenoyl-CoA => Coenzyme A + PA(14:0/20:4(8Z,11Z,14Z,17Z)); catalyst: 1-acyl-sn-glycerol-3-phosphate acyltransferase (Agpat1)
4. Transport: PA(14:0/20:4(8Z,11Z,14Z,17Z)) [Mitochondrial Outer Membrane] => PA(14:0/20:4(8Z,11Z,14Z,17Z)) [Mitochondrial Inner Membrane]
5. Cytidine triphosphate + PA(14:0/20:4(8Z,11Z,14Z,17Z)) => Pyrophosphate + CDP-DG(14:0/20:4(8Z,11Z,14Z,17Z)); catalyst: Phosphatidate cytidylyltransferase (CdsA-RA); EC 2.7.7.41
6. Glycerol 3-phosphate + CDP-DG(14:0/20:4(8Z,11Z,14Z,17Z)) => Cytidine monophosphate + PGP(14:0/20:4(8Z,11Z,14Z,17Z)); catalyst: CDP-diacylglycerol--glycerol-3-phosphate 3-phosphatidyltransferase (PL D); EC 2.7.8.5
7. Water + PGP(14:0/20:4(8Z,11Z,14Z,17Z)) => PG(14:0/20:4(8Z,11Z,14Z,17Z)) + Phosphate; catalyst: Phosphatidylglycerophosphatase and protein-tyrosine phosphatase 1 (PTPMT1)
8. PG(14:0/20:4(8Z,11Z,14Z,17Z)) + CDP-DG(20:4(8Z,11Z,14Z,17Z)/20:4(8Z,11Z,14Z,17Z)) => Cytidine monophosphate + CL(14:0/20:4(8Z,11Z,14Z,17Z)/20:4(8Z,11Z,14Z,17Z)/20:4(8Z,11Z,14Z,17Z)); catalyst: Probable cardiolipin synthase (CMP-forming) (CLS)

## Linked pathways
Glycolysis via Dihydroxyacetone phosphate

## Proteins
Phosphatidate cytidylyltransferase (CdsA-RA, B6IDT4); BcDNA.GH07066 (mino, Q9Y137); 1-acyl-sn-glycerol-3-phosphate acyltransferase (Agpat1, Q9VYJ4); Glycerol-3-phosphate dehydrogenase [NAD(+)], cytoplasmic (Gpdh, Q9VML0); CDP-diacylglycerol--glycerol-3-phosphate 3-phosphatidyltransferase (PL D, Q9VE36); Phosphatidylglycerophosphatase and protein-tyrosine phosphatase 1 (PTPMT1, Q9VCI6); Probable cardiolipin synthase (CMP-forming) (CLS, Q9VBN4)

## Metabolites
CDP-DG(14:0/20:4(8Z,11Z,14Z,17Z)); CDP-DG(20:4(8Z,11Z,14Z,17Z)/20:4(8Z,11Z,14Z,17Z)); CL(14:0/20:4(8Z,11Z,14Z,17Z)/20:4(8Z,11Z,14Z,17Z)/20:4(8Z,11Z,14Z,17Z)); Coenzyme A; Cytidine monophosphate; Cytidine triphosphate; Dihydroxyacetone phosphate; Eicosatetraenoyl-CoA; Glycerol 3-phosphate; Hydrogen Ion; LPA(14:0/0:0); NAD; NADH; PA(14:0/20:4(8Z,11Z,14Z,17Z)); PG(14:0/20:4(8Z,11Z,14Z,17Z)); PGP(14:0/20:4(8Z,11Z,14Z,17Z)); Phosphate; Pyrophosphate; Tetradecanoyl-CoA; Water

## References
PMID 21676256, PMID 22409430, PMID 21985965, PMID 10731132, PMID 12537568, PMID 12537572